Cysteine and methionine metabolism in Desulfovibrio africanus str. Walvis Bay
Subsystem of Path2Models BMID000000141461, a genome-scale metabolic model of Desulfovibrio africanus str. Walvis Bay. It holds 20 reactions and 14 genes.
The model assigns no subsystems; reactions are grouped by the KEGG pathway of their KEGG reaction, so a group may be only a fragment of its pathway. Arrows are two-way because the pipeline did not curate directions.

reaction | equation | compartment | EC | gene rule | PMID
MNXR861_i: ATP:L-aspartate 4-phosphotransferase | ATP + L-aspartate(1-) <-> 4-phosphonato-L-aspartic acid(2-) + ADP | intracellular | 2.7.2.4 | Desaf_2719 | -
MNXR832_i: L-Aspartate-4-semialdehyde:NADP+ oxidoreductase (phosphorylating) | H(+) + 4-phosphonato-L-aspartic acid(2-) + NADPH <-> L-aspartate 4-semialdehyde + NADP(+) + phosphate | intracellular | 1.2.1.11 | Desaf_0029 | -
MNXR3044_i: L-Homoserine:NAD+ oxidoreductase | H(+) + NADH(2-) + L-aspartate 4-semialdehyde <-> L-homoserine zwitterion + NAD(+) | intracellular | 1.1.1.3 | Desaf_2664 | -
MNXR3045_i: L-homoserine:NADP+ oxidoreductase | H(+) + L-aspartate 4-semialdehyde + NADPH <-> L-homoserine zwitterion + NADP(+) | intracellular | 1.1.1.3 | Desaf_2664 | -
MNXR31849_i: 3-Mercaptolactate:NAD+ oxidoreductase | H(+) + NADH(2-) + 3-mercaptopyruvate <-> NAD(+) + 3-Mercaptolactate | intracellular | 1.1.1.27 | Desaf_0594 | -
MNXR3650_i: 5-Methylthio-5-deoxy-D-ribose-1-phosphate ketol-isomerase | S-methyl-5-thio-alpha-D-ribose 1-phosphate(2-) <-> S-methyl-5-thio-D-ribulose 1-phosphate(2-) | intracellular | 5.3.1.23 | Desaf_2860 | -
MNXR578_i: S-Adenosyl-L-homocysteine hydrolase | S-adenosyl-L-homocysteine + H2O <-> homocysteine zwitterion + adenosine | intracellular | 3.3.1.1 | Desaf_1304 | -
MNXR3495_i: 5-Methyltetrahydrofolate:L-homocysteine S-methyltransferase | L-methionine zwitterion + (6S)-5,6,7,8-tetrahydrofolate <-> homocysteine zwitterion + 5-methyltetrahydrofolate(2-) | intracellular | 2.1.1.13, 2.1.1.14 | Desaf_2098 | -
MNXR2929_i: S-Adenosyl-L-methionine:L-homocysteine S-methyltransferase | H(+) + S-adenosyl-L-homocysteine + L-methionine zwitterion <-> homocysteine zwitterion + S-adenosyl-L-methionine | intracellular | 2.1.1.-, 2.1.1.10 | Desaf_2098 | -
MNXR484_i: S-adenosyl-L-methionine carboxy-lyase [(5-deoxy-5-adenosyl)(3-aminopropyl)methylsulfonium-forming] | H(+) + S-adenosyl-L-methionine <-> CO(2) + S-adenosylmethioninaminium | intracellular | 4.1.1.50 | Desaf_0899 | -
MNXR949_i: Trimethylaminoacetate:L-homosysteine S-methyltransferase | homocysteine zwitterion + betaine <-> N,N-dimethylglycine zwitterion + L-methionine zwitterion | intracellular | 2.1.1.5 | Desaf_2098 | -
MNXR7613_i: 5-Methyltetrahydropteroyltri-L-glutamate:L-homocysteine S-methyltransferase | homocysteine zwitterion + 5-methyltetrahydropteroyltri-L-glutamate(4-) <-> tetrahydropteroyltri-L-glutamate(4-) + L-methionine zwitterion | intracellular | 2.1.1.14 | Desaf_2098 | -
MNXR30965_i: O3-acetyl-L-serine:hydrogen-sulfide 2-amino-2-carboxyethyltransferase | acetate + L-cysteine zwitterion <-> O-acetyl-L-serine zwitterion + hydrogen sulfide | intracellular | 2.5.1.47, 2.5.1.49, 2.5.1.65, 4.2.99.8 | Desaf_1274 | -
MNXR4808_i: acetyl-CoA:L-serine O-acetyltransferase | CoA + O-acetyl-L-serine zwitterion <-> acetyl-CoA(4-) + L-serine | intracellular | 2.3.1.30 | Desaf_1273 | -
MNXR4815_i: L-Serine hydro-lyase | 2-aminoacrylic acid + H2O <-> L-serine | intracellular | 4.3.1.17 | Desaf_3379 | -
MNXR31786_i: L-cysteate:2-oxoglutarate aminotransferase | 2-oxoglutarate + L-cysteate(1-) <-> 3-sulfonatopyruvate(2-) + L-glutamate | intracellular | 2.6.1.1 | Desaf_0973 or Desaf_1752 | -
MNXR54915_i: 3-sulfino-L-alanine:2-oxoglutarate aminotransferase | 2-oxoglutarate + 3-sulfino-L-alanine <-> 3-sulfinyl-pyruvate + L-glutamate | intracellular | 2.6.1.-, 2.6.1.1 | Desaf_0973 or Desaf_1752 | -
MNXR30967_i: L-Cysteine:2-oxoglutarate aminotransferase | 2-oxoglutarate + L-cysteine zwitterion <-> 3-mercaptopyruvate + L-glutamate | intracellular | 2.6.1.1, 2.6.1.3 | Desaf_0973 or Desaf_1752 | -
MNXR5885_i: 3-Mercaptopyruvate:cyanide sulfurtransferase | pyruvate + trioxidosulfanidosulfate(1-) <-> 3-mercaptopyruvate + HSO(3)(-) | intracellular | 2.8.1.2 | Desaf_3216 | -
MNXR1357_i: L-cysteine:2-oxoglutarate aminotransferase | 2-oxoglutarate + L-cysteine zwitterion <-> 3-mercaptopyruvate + glutamate(1-) | intracellular | 2.6.1.1 | Desaf_0973 or Desaf_1752 | -

Genes: Desaf_2719, Desaf_0029, Desaf_2664, Desaf_2860, Desaf_0899, Desaf_2098, Desaf_1304, Desaf_1274, Desaf_1273, Desaf_3379, Desaf_0973, Desaf_1752, Desaf_3216, Desaf_0594